# Biosynthesis of secondary metabolites - Actinosynnema mirum (part 2 of 3)
KEGG pathway ami01110
Organism: Actinosynnema mirum (Prokaryotes > Bacteria > Actinomycetota > Actinosynnema)
Projected from a reference pathway through KEGG orthologs, so not all of it need apply to this organism.

## Phenylalanine biosynthesis, chorismate => phenylpyruvate => phenylalanine (module M00024, partly present)
(3) Phenylpyruvate <=> L-Phenylalanine. L-Phenylalanine + 2-Oxoglutarate <=> Phenylpyruvate + L-Glutamate (R00694, EC 2.6.1.1, 2.6.1.9). Catalysed by aspartate aminotransferase: Amir_2691, Amir_6643; histidinol-phosphate aminotransferase: Amir_0146, Amir_0878, Amir_4386, Amir_5721.

## Ergothioneine biosynthesis, bacteria, histidine => ergothioneine (module M01062, partly present)
(1) L-Glutamate + L-Cysteine => gamma-L-Glutamyl-L-cysteine. ATP + L-Glutamate + L-Cysteine <=> ADP + Orthophosphate + gamma-L-Glutamyl-L-cysteine (R00894, EC 6.3.2.2). Catalysed by glutamate---cysteine ligase: Amir_2122.
(2) New starting compound: L-Histidine => Hercynine. L-Histidine + 3 S-Adenosyl-L-methionine + H+ <=> Hercynine + 3 S-Adenosyl-L-homocysteine (R01169, EC 2.1.1.44). Catalysed by L-histidine Nalpha-methyltransferase: Amir_2125.
(3) gamma-L-Glutamyl-L-cysteine + Hercynine => gamma-L-Glutamyl-S-(hercyn-2-yl)-L-cysteine S-oxide. Hercynine + gamma-L-Glutamyl-L-cysteine + Oxygen <=> gamma-L-Glutamyl-S-(hercyn-2-yl)-L-cysteine S-oxide + H2O (R11013, EC 1.14.99.50). Catalysed by gamma-glutamyl hercynylcysteine S-oxide synthase: Amir_2123.
(4) gamma-L-Glutamyl-S-(hercyn-2-yl)-L-cysteine S-oxide => S-(Hercyn-2-yl)-L-cysteine S-oxide. gamma-L-Glutamyl-S-(hercyn-2-yl)-L-cysteine S-oxide + H2O <=> S-(Hercyn-2-yl)-L-cysteine S-oxide + L-Glutamate (R11021, EC 3.5.1.118). Catalysed by gamma-glutamyl hercynylcysteine S-oxide hydrolase: Amir_2124.
(5) S-(Hercyn-2-yl)-L-cysteine S-oxide => Ergothioneine. Reaction R11023. No gene is listed for this step.

## Neocarzinostatin naphthoate moiety biosynthesis, malonyl-CoA => 2-hydroxy-5-methyl-1-naphthoate => 2-hydroxy-7-methoxy-5-methyl-1-naphthoyl-CoA (module M00830, partly present)
(1) Malonyl-CoA <=> 2-Hydroxy-5-methyl-1-naphthoate. Reaction R11125. No gene is listed for this step.
(2) 2-Hydroxy-5-methyl-1-naphthoate <=> 2,7-Dihydroxy-5-methyl-1-naphthoate. 2-Hydroxy-5-methyl-1-naphthoate + 2 Reduced ferredoxin + 2 H+ + Oxygen <=> 2,7-Dihydroxy-5-methyl-1-naphthoate + 2 Oxidized ferredoxin + H2O (R10796, EC 1.14.15.31). Catalysed by 2-hydroxy-5-methyl-1-naphthoate 7-hydroxylase: Amir_3059.
(3) 2,7-Dihydroxy-5-methyl-1-naphthoate <=> 2-Hydroxy-7-methoxy-5-methyl-1-naphthoate. S-Adenosyl-L-methionine + 2,7-Dihydroxy-5-methyl-1-naphthoate <=> S-Adenosyl-L-homocysteine + 2-Hydroxy-7-methoxy-5-methyl-1-naphthoate (R10963, EC 2.1.1.303). Catalysed by 2,7-dihydroxy-5-methyl-1-naphthoate 7-O-methyltransferase: Amir_4382.
(4) 2-Hydroxy-7-methoxy-5-methyl-1-naphthoate <=> 2-Hydroxy-7-methoxy-5-methyl-1-naphthoyl-CoA. Reaction R10771. No gene is listed for this step.

## dTDP-6-deoxy-D-allose biosynthesis (module M00794, partly present)
(1) dTDP-4-oxo-6-deoxy-D-glucose <=> dTDP-4-oxo-6-deoxy-D-allose. Reaction R06437. No gene is listed for this step.
(2) dTDP-4-oxo-6-deoxy-D-allose <=> dTDP-6-deoxy-D-allose. dTDP-6-deoxy-D-allose + NAD+ <=> dTDP-4-oxo-6-deoxy-D-allose + NADH + H+ (R06438, EC 1.1.1.364). Catalysed by dTDP-4-dehydro-6-deoxy-alpha-D-gulose 4-ketoreductase: Amir_4843. Alternatively: dTDP-6-deoxy-D-allose + NADP+ <=> dTDP-4-oxo-6-deoxy-D-allose + NADPH + H+ (R10573, EC 1.1.1.364). Catalysed by dTDP-4-dehydro-6-deoxy-alpha-D-gulose 4-ketoreductase: Amir_4843.

## Zeaxanthin biosynthesis, lycopene => beta-carotene => zeaxanthin (module M01045, partly present)
(1) Lycopene <=> gamma-Carotene (R05341, EC 5.5.1.19). Catalysed by lycopene beta-cyclase: Amir_5144.
(2) gamma-Carotene <=> beta-Carotene (R03824, EC 5.5.1.19). Catalysed by lycopene beta-cyclase: Amir_5144.
(3) beta-Carotene <=> beta-Cryptoxanthin. Reaction R07558. No gene is listed for this step.
(4) beta-Cryptoxanthin <=> Zeaxanthin. Reaction R07559. No gene is listed for this step.

## Further reactions
  3-Oxo-OPC8-CoA <=> OPC6-CoA. OPC6-CoA + Acetyl-CoA <=> CoA + 3-Oxo-OPC8-CoA (R07891, EC 2.3.1.16). Catalysed by acetyl-CoA acyltransferase: Amir_1544.
  3-Oxo-OPC6-CoA <=> OPC4-CoA. OPC4-CoA + Acetyl-CoA <=> CoA + 3-Oxo-OPC6-CoA (R07895, EC 2.3.1.16). Catalysed by acetyl-CoA acyltransferase: Amir_1544.
  3-Oxo-OPC4-CoA <=> (+)-7-Isojasmonic acid CoA. (+)-7-Isojasmonic acid CoA + Acetyl-CoA <=> CoA + 3-Oxo-OPC4-CoA (R07899, EC 2.3.1.16). Catalysed by acetyl-CoA acyltransferase: Amir_1544.
  2-Methyl-6-phytylquinol <=> 2,3-Dimethyl-5-phytylquinol. 2-Methyl-6-phytylquinol + S-Adenosyl-L-methionine <=> 2,3-Dimethyl-5-phytylquinol + S-Adenosyl-L-homocysteine (R07501, EC 2.1.1.295). Catalysed by MPBQ/MSBQ methyltransferase: Amir_0228.
  6-Geranylgeranyl-2-methylbenzene-1,4-diol <=> 6-Geranylgeranyl-2,3-dimethylbenzene-1,4-diol. S-Adenosyl-L-methionine + 6-Geranylgeranyl-2-methylbenzene-1,4-diol <=> S-Adenosyl-L-homocysteine + 6-Geranylgeranyl-2,3-dimethylbenzene-1,4-diol (R10710, EC 2.1.1.295). Catalysed by MPBQ/MSBQ methyltransferase: Amir_0228.
  Acetyl-CoA <=> Acetoacetyl-CoA. 2 Acetyl-CoA <=> CoA + Acetoacetyl-CoA (R00238, EC 2.3.1.16, 2.3.1.9). Catalysed by acetyl-CoA C-acetyltransferase: Amir_0699, Amir_4371, Amir_5668, Amir_6104, Amir_6972; acetyl-CoA acyltransferase: Amir_1544.
  2-Phosphoglycolate <=> Glycolate. 2-Phosphoglycolate + H2O <=> Glycolate + Orthophosphate (R01334, EC 3.1.3.18). Catalysed by phosphoglycolate phosphatase: Amir_0479.
  Glycolate + Oxygen <=> Glyoxylate + Hydrogen peroxide (R00475, EC 1.1.3.15). Catalysed by glycolate dehydrogenase FAD-linked subunit: Amir_2428, Amir_4307, Amir_6927.
  Hydrogen peroxide <=> Oxygen. 2 Hydrogen peroxide <=> Oxygen + 2 H2O (R00009, EC 1.11.1.6). Catalysed by catalase: Amir_4417.
  Glyoxylate + L-Glutamate <=> 2-Oxoglutarate + Glycine. Glycine + 2-Oxoglutarate <=> Glyoxylate + L-Glutamate (R00372, EC 2.6.1.-). Catalysed by 2-aminoadipate transaminase: Amir_5490, Amir_7090.
  Glycine <=> L-Serine. 5,10-Methylenetetrahydrofolate + Glycine + H2O <=> Tetrahydrofolate + L-Serine (R00945, EC 2.1.2.1). Catalysed by glycine hydroxymethyltransferase: Amir_5659.
  Glycine <=> Ammonia. Glycine + Tetrahydrofolate + NAD+ <=> 5,10-Methylenetetrahydrofolate + Ammonia + CO2 + NADH + H+ (R01221, EC 1.4.1.27). Catalysed by glycine cleavage system P protein (glycine dehydrogenase): Amir_5352; dihydrolipoyl dehydrogenase: Amir_1351, Amir_6148; glycine cleavage system T protein (aminomethyltransferase): Amir_3929, Amir_5660; glycine cleavage system H protein: Amir_5357, Amir_6247.
  1,7-Diphospho-1-epi-valienol <=> NDP-1-epi-valienol 7-phosphate. 1,7-Diphospho-1-epi-valienol + Nucleoside triphosphate <=> NDP-1-epi-valienol 7-phosphate + Diphosphate (R11246, EC 2.7.7.91). Catalysed by valienol-1-phosphate guanylyltransferase: Amir_2002.
  2-Methoxy-6-all-trans-polyprenyl-1,4-benzoquinol <=> 5-Methoxy-2-methyl-3-(all-trans-polyprenyl)benzene-1,4-diol. S-Adenosyl-L-methionine + 2-Methoxy-6-all-trans-polyprenyl-1,4-benzoquinol <=> S-Adenosyl-L-homocysteine + 5-Methoxy-2-methyl-3-(all-trans-polyprenyl)benzene-1,4-diol (R09737, EC 2.1.1.201). Catalysed by demethylmenaquinone methyltransferase / 2-methoxy-6-polyprenyl-1,4-benzoquinol methylase: Amir_6684.
  D-Fructose 6-phosphate <=> D-Mannose 6-phosphate. D-Mannose 6-phosphate <=> D-Fructose 6-phosphate (R00772, EC 5.3.1.8). Catalysed by mannose-6-phosphate isomerase: Amir_6091, Amir_6324.
  D-Mannose 6-phosphate <=> D-Mannose 1-phosphate (R01818, EC 5.4.2.8). Catalysed by phosphomannomutase: Amir_6327, Amir_6422.
  D-Mannose 1-phosphate <=> GDP-mannose. GTP + D-Mannose 1-phosphate <=> Diphosphate + GDP-mannose (R00885, EC 2.7.7.13). Catalysed by mannose-1-phosphate guanylyltransferase: Amir_6337.
  GDP-mannose <=> GDP-L-galactose (R00889, EC 5.1.3.18). Catalysed by GDP-D-mannose 3', 5'-epimerase: Amir_3678.
  L-Galactose <=> L-Galactono-1,4-lactone. L-Galactose + NAD+ <=> L-Galactono-1,4-lactone + NADH + H+ (R07675, EC 1.1.1.122). Catalysed by D-threo-aldose 1-dehydrogenase: Amir_0396.
  Anthraniloyl-CoA <=> 2-Methylquinolin-4-ol. Anthraniloyl-CoA + 2 Malonyl-CoA <=> 2-Methylquinolin-4-ol + 3 CO2 + 3 CoA (R12049, EC 2.3.1.-). Catalysed by acyl carrier protein: Amir_1325, Amir_2495, Amir_4651, Amir_4861.
  5-epi-Valiolone <=> Valienone. 5-epi-Valiolone <=> Valienone + H2O (R11233, EC 4.2.1.-). Catalysed by 5-epi-valiolone dehydratase: Amir_1998.
  Valienone 7-phosphate <=> Validone 7-phosphate (R11236). Catalysed by cyclitol reductase: Amir_1995.
  Validone 7-phosphate <=> Validamine 7-phosphate (R11238). Catalysed by validone 7-phosphate aminotransferase: Amir_1996.
  Indoleglycerol phosphate <=> Indole. Indoleglycerol phosphate <=> Indole + D-Glyceraldehyde 3-phosphate (R02340, EC 4.2.1.20). Catalysed by tryptophan synthase alpha chain: Amir_5700; tryptophan synthase beta chain: Amir_5701.
  L-Methionine <=> S-Adenosyl-L-methionine. Orthophosphate + Diphosphate + S-Adenosyl-L-methionine <=> ATP + L-Methionine + H2O (R00177, EC 2.5.1.6). Catalysed by S-adenosylmethionine synthetase: Amir_3103, Amir_5235.
  L-Tryptophan <=> Tryptamine. L-Tryptophan <=> Tryptamine + CO2 (R00685, EC 4.1.1.105, 4.1.1.28). Catalysed by aromatic-L-amino-acid/L-tryptophan decarboxylase: Amir_5685.
  (S)-Hemiketal <=> (S)-DNPA. (S)-Hemiketal <=> (S)-DNPA + H2O (R09308, EC 4.2.1.-). Catalysed by dehydratase: Amir_2388.
  dTDP-3-methyl-4-oxo-2,6-dideoxy-D-glucose <=> dTDP-3-methyl-4-oxo-2,6-dideoxy-L-allose (R08934, EC 5.1.3.-). Catalysed by 5-epimerase: Amir_6280.
  dTDP-4-oxo-2,6-dideoxy-D-allose <=> dTDP-4-oxo-2,6-dideoxy-L-mannose (R06433, EC 5.1.3.-). Catalysed by 5-epimerase: Amir_6280.
  dTDP-3,4-dioxo-2,6-dideoxy-D-glucose <=> dTDP-4-oxo-2,6-dideoxy-D-glucose. dTDP-3,4-dioxo-2,6-dideoxy-D-glucose + NADPH + H+ <=> dTDP-4-oxo-2,6-dideoxy-D-glucose + NADP+ (R05526, EC 1.1.1.384). Catalysed by dTDP-3,4-didehydro-2,6-dideoxy-alpha-D-glucose 3-reductase: Amir_4534.
  dTDP-4-amino-2,3,4,6-tetradeoxy-D-glucose <=> dTDP-D-forosamine. dTDP-4-amino-2,3,4,6-tetradeoxy-D-glucose + 2 S-Adenosyl-L-methionine <=> dTDP-D-forosamine + 2 S-Adenosyl-L-homocysteine (R08932, EC 2.1.1.324). Catalysed by dTDP-4-amino-2,3,4,6-tetradeoxy-D-glucose N,N-dimethyltransferase: Amir_4362.
  dTDP-3-N,N-dimethylamino-2,3,6-trideoxy-4-keto-D-glucose <=> dTDP-3-N,N-dimethylamino-4-oxo-2,3,6-trideoxy-L-allose (R11046, EC 5.1.3.-). Catalysed by 5-epimerase: Amir_6280.
  L-Aspartate <=> (2S)-2-Nitrobutanedioate. L-Aspartate + 3 NADPH + 3 H+ + 3 Oxygen <=> (2S)-2-Nitrobutanedioate + 3 NADP+ + 4 H2O (R12907, EC 1.14.13.248). Catalysed by L-aspartate N-monooxygenase (nitrosuccinate-forming): Amir_4655.
  (2S)-2-Nitrobutanedioate <=> Nitrite. (2S)-2-Nitrobutanedioate <=> Fumarate + Nitrite (R12947, EC 4.3.99.5). Catalysed by nitrosuccinate lyase: Amir_4654.
  delta-Carotene <=> alpha-Carotene (R06962, EC 5.5.1.19). Catalysed by lycopene beta-cyclase: Amir_5144.
  Fe-coproporphyrin III <=> Heme. Fe-coproporphyrin III + 2 Hydrogen peroxide <=> Heme + 2 CO2 + 4 H2O (R11522, EC 1.3.98.5). Catalysed by hydrogen peroxide-dependent heme synthase: Amir_1554.
  L-Arogenate <=> L-Phenylalanine. L-Arogenate <=> L-Phenylalanine + H2O + CO2 (R00691, EC 4.2.1.51). Catalysed by prephenate dehydratase: Amir_0100.
  L-Aspartate 4-semialdehyde => 2-Amino-4,5-dihydroxy-6-oxo-7-(phosphooxy)heptanoate. 2-Amino-4,5-dihydroxy-6-oxo-7-(phosphooxy)heptanoate <=> Glycerone phosphate + L-Aspartate 4-semialdehyde (R10673, EC 4.1.2.56). Catalysed by 2-amino-4,5-dihydroxy-6-oxo-7-(phosphooxy)heptanoate synthase: Amir_3141.
  O-Acetyl-L-serine + Hydrogen sulfide <=> L-Cysteine. O-Acetyl-L-serine + Hydrogen sulfide <=> L-Cysteine + Acetate (R00897, EC 2.5.1.47). Catalysed by cysteine synthase: Amir_3847, Amir_6696.
  2-Methyl-6-solanyl-1,4-benzoquinol <=> Plastoquinol-9. S-Adenosyl-L-methionine + 2-Methyl-6-solanyl-1,4-benzoquinol <=> S-Adenosyl-L-homocysteine + Plastoquinol-9 (R10709, EC 2.1.1.295). Catalysed by MPBQ/MSBQ methyltransferase: Amir_0228.
  trans,trans-Farnesyl diphosphate <=> di-trans,poly-cis-Undecaprenyl diphosphate. trans,trans-Farnesyl diphosphate + 8 Isopentenyl diphosphate <=> di-trans,poly-cis-Undecaprenyl diphosphate + 8 Diphosphate (R06447, EC 2.5.1.31). Catalysed by undecaprenyl diphosphate synthase: Amir_1256.
  trans,trans-Farnesyl diphosphate <=> (1E,4S,5E,7R)-Germacra-1(10),5-dien-11-ol. trans,trans-Farnesyl diphosphate + H2O <=> (1E,4S,5E,7R)-Germacra-1(10),5-dien-11-ol + Diphosphate (R07647, EC 4.2.3.22). Catalysed by germacradienol/geosmin synthase: Amir_0977.
  (1E,4S,5E,7R)-Germacra-1(10),5-dien-11-ol <=> Geosmin. (1E,4S,5E,7R)-Germacra-1(10),5-dien-11-ol + H2O <=> Geosmin + Acetone (R09487, EC 4.1.99.16). Catalysed by germacradienol/geosmin synthase: Amir_0977.
  Acyl-carrier protein + Malonyl-CoA <=> Malonyl-[acyl-carrier protein]. Malonyl-CoA + Acyl-carrier protein <=> CoA + Malonyl-[acyl-carrier protein] (R01626, EC 2.3.1.39). Catalysed by [acyl-carrier-protein] S-malonyltransferase: Amir_1327, Amir_2690, Amir_4110.
  Ultra-long-chain mono-unsaturated trans-2-enoyl-[acyl-carrier protein] <=> Ultra-long-chain mono-unsaturated acyl-[acyl-carrier protein]. Ultra-long-chain mono-unsaturated acyl-[acyl-carrier protein] + NAD+ <=> Ultra-long-chain mono-unsaturated trans-2-enoyl-[acyl-carrier protein] + NADH + H+ (R13269, EC 1.3.1.118). Catalysed by meromycolic acid enoyl-[acyl-carrier protein] reductase: Amir_2181.
  Ultra-long-chain di-unsaturated trans-2-enoyl-[acyl-carrier protein] <=> Ultra-long-chain di-unsaturated acyl-[acyl-carrier protein]. Ultra-long-chain di-unsaturated acyl-[acyl-carrier protein] + NAD+ <=> Ultra-long-chain di-unsaturated trans-2-enoyl-[acyl-carrier protein] + NADH + H+ (R13273, EC 1.3.1.118). Catalysed by meromycolic acid enoyl-[acyl-carrier protein] reductase: Amir_2181.
  Acetyl-CoA <=> Malonyl-CoA. ATP + Acetyl-CoA + HCO3- <=> ADP + Orthophosphate + Malonyl-CoA (R00742, EC 6.4.1.2). Catalysed by acetyl-CoA/propionyl-CoA/long-chain acyl-CoA carboxylase, biotin carboxylase, biotin carboxyl carrier protein: Amir_6396.
  Acetate <=> Acetyl-CoA. ATP + Acetate + CoA <=> AMP + Diphosphate + Acetyl-CoA (R00235, EC 6.2.1.1). Catalysed by acetyl-CoA synthetase: Amir_0262, Amir_2275.
  Propanoyl-CoA + Acetyl-CoA <=> 2-Methylacetoacetyl-CoA. Propanoyl-CoA + Acetyl-CoA <=> CoA + 2-Methylacetoacetyl-CoA (R00927, EC 2.3.1.16). Catalysed by acetyl-CoA acyltransferase: Amir_1544.
  cis-beta-D-Glucosyl-2-hydroxycinnamate <=> cis-2-Hydroxycinnamate. cis-beta-D-Glucosyl-2-hydroxycinnamate + H2O <=> cis-2-Hydroxycinnamate + D-Glucose (R04998, EC 3.2.1.21). Catalysed by beta-glucosidase: Amir_2168, Amir_2978, Amir_4612, Amir_4872, Amir_4963; beta-glucosidase: Amir_0033, Amir_1683, Amir_1788.
  Acetaldehyde <=> Acetate. Acetaldehyde + NADP+ + H2O <=> Acetate + NADPH + H+ (R00711, EC 1.2.1.-). Catalysed by aldehyde dehydrogenase: Amir_1089.
  Malonyl-CoA <=> 3-Hydroxyhexadeca-4,6,8,10,12,14-hexaenoyl-[acp]. 8 Malonyl-CoA + 7 NADPH + 7 H+ + Acyl-carrier protein <=> 3-Hydroxyhexadeca-4,6,8,10,12,14-hexaenoyl-[acp] + 8 CoA + 8 CO2 + 6 H2O + 7 NADP+ (R11435). Catalysed by enediyne polyketide synthase: Amir_4083.
  3-Hydroxyhexadeca-4,6,8,10,12,14-hexaenoyl-[acp] <=> 1,3,5,7,9,11,13-Pentadecaheptaene. 3-Hydroxyhexadeca-4,6,8,10,12,14-hexaenoyl-[acp] <=> 1,3,5,7,9,11,13-Pentadecaheptaene + CO2 + Acyl-carrier protein (R11436). Catalysed by enediyne core biosynthesis thioesterase: Amir_4082.
  Malonyl-CoA <=> Dodecanoyl-[acyl-carrier protein]. Malonyl-CoA + Acetyl-CoA <=> Dodecanoyl-[acyl-carrier protein] (R11671). Catalysed by 3-oxoacyl-[acyl-carrier protein] reductase: Amir_1607, Amir_2395, Amir_2916, Amir_3139, Amir_4113, Amir_4658, Amir_5842, Amir_6973; enoyl-[acyl-carrier protein] reductase I: Amir_4851; [acyl-carrier-protein] S-malonyltransferase: Amir_1327, Amir_2690, Amir_4110.
  L-Aspartate <=> Oxaloacetate. L-Aspartate + 2-Oxoglutarate <=> Oxaloacetate + L-Glutamate (R00355, EC 2.6.1.1). Catalysed by aspartate aminotransferase: Amir_2691, Amir_6643.
  Phosphoenolpyruvate + Glycerone <=> Pyruvate + Glycerone phosphate (R01012, EC 2.7.1.121). Catalysed by phosphoenolpyruvate---glycerone phosphotransferase subunit DhaK: Amir_6114.
  3-(O-Geranylgeranyl)-sn-glycerol 1-phosphate <=> 2,3-Bis-(O-geranylgeranyl)-sn-glycerol 1-phosphate. Geranylgeranyl diphosphate + 3-(O-Geranylgeranyl)-sn-glycerol 1-phosphate <=> Diphosphate + 2,3-Bis-(O-geranylgeranyl)-sn-glycerol 1-phosphate (R04520, EC 2.5.1.42). Catalysed by geranylgeranylglycerol-phosphate geranylgeranyltransferase: Amir_4380.
  Pyruvate <=> Phosphoenolpyruvate. ATP + Pyruvate + H2O <=> AMP + Phosphoenolpyruvate + Orthophosphate (R00199, EC 2.7.9.2). Catalysed by pyruvate, water dikinase: Amir_4123.
  Pyruvate <=> Phosphoenolpyruvate. ATP + Pyruvate <=> ADP + Phosphoenolpyruvate (R00200, EC 2.7.1.40). Catalysed by pyruvate kinase: Amir_5687.
  Pyruvate <=> Acetyl-CoA. Pyruvate + CoA + NAD+ <=> Acetyl-CoA + CO2 + NADH + H+ (R00209, EC 1.2.1.104). Catalysed by pyruvate dehydrogenase E1 component: Amir_1333; dihydrolipoyl dehydrogenase: Amir_1351, Amir_6148; pyruvate dehydrogenase E2 component (dihydrolipoyllysine-residue acetyltransferase): Amir_1350.
  Pyruvate <=> Acetyl-CoA. 2 Reduced ferredoxin + Acetyl-CoA + CO2 + 2 H+ <=> 2 Oxidized ferredoxin + Pyruvate + CoA (R01196, EC 1.2.7.11). Catalysed by 2-oxoglutarate/2-oxoacid ferredoxin oxidoreductase subunit alpha: Amir_6664; 2-oxoglutarate/2-oxoacid ferredoxin oxidoreductase subunit beta: Amir_6665.
  Oxaloacetate <=> Phosphoenolpyruvate. GTP + Oxaloacetate <=> GDP + Phosphoenolpyruvate + CO2 (R00431, EC 4.1.1.32). Catalysed by phosphoenolpyruvate carboxykinase (GTP): Amir_6994.
  Oxaloacetate <=> Phosphoenolpyruvate. ITP + Oxaloacetate <=> IDP + Phosphoenolpyruvate + CO2 (R00726, EC 4.1.1.32). Catalysed by phosphoenolpyruvate carboxykinase (GTP): Amir_6994.
  Feruloyl-CoA <=> 4-Hydroxy-3-methoxyphenyl-beta-hydroxypropanoyl-CoA. Feruloyl-CoA + H2O <=> 4-Hydroxy-3-methoxyphenyl-beta-hydroxypropanoyl-CoA (R05772, EC 4.1.2.61). Catalysed by feruloyl-CoA hydratase/lyase: Amir_4116.
  4-Hydroxy-3-methoxyphenyl-beta-hydroxypropanoyl-CoA <=> 4-Hydroxy-3-methoxy-benzaldehyde. 4-Hydroxy-3-methoxyphenyl-beta-hydroxypropanoyl-CoA <=> 4-Hydroxy-3-methoxy-benzaldehyde + Acetyl-CoA (R05773, EC 4.1.2.61). Catalysed by feruloyl-CoA hydratase/lyase: Amir_4116.
  Sinapyl alcohol <=> Syringyl lignin (R03919, EC 1.11.1.21). Catalysed by catalase-peroxidase: Amir_4193.
  3,4-Dihydroxy-L-phenylalanine <=> Dopamine. 3,4-Dihydroxy-L-phenylalanine <=> Dopamine + CO2 (R02080, EC 4.1.1.28). Catalysed by aromatic-L-amino-acid/L-tryptophan decarboxylase: Amir_5685.
  3-(4-Hydroxyphenyl)pyruvate <=> (S)-4-Hydroxymandelate. 3-(4-Hydroxyphenyl)pyruvate + Oxygen <=> (S)-4-Hydroxymandelate + CO2 (R06632, EC 1.13.11.46). Catalysed by 4-hydroxymandelate synthase: Amir_4590.
  (S)-4-Hydroxymandelate <=> 4-Hydroxyphenylglyoxylate. (S)-4-Hydroxymandelate + Oxygen <=> 4-Hydroxyphenylglyoxylate + Hydrogen peroxide (R06633, EC 1.1.3.46). Catalysed by 4-hydroxymandelate oxidase: Amir_4034, Amir_4598.
  4-Hydroxyphenylglyoxylate <=> L-4-Hydroxyphenylglycine. 4-Hydroxyphenylglyoxylate + L-Tyrosine <=> L-4-Hydroxyphenylglycine + 3-(4-Hydroxyphenyl)pyruvate (R06626, EC 2.6.1.103). Catalysed by (S)-3,5-dihydroxyphenylglycine transaminase: Amir_4591.
  L-Tyrosine <=> 3-(4-Hydroxyphenyl)pyruvate. L-Tyrosine + 2-Oxoglutarate <=> 3-(4-Hydroxyphenyl)pyruvate + L-Glutamate (R00734, EC 2.6.1.1, 2.6.1.9). Catalysed by aspartate aminotransferase: Amir_2691, Amir_6643; histidinol-phosphate aminotransferase: Amir_0146, Amir_0878, Amir_4386, Amir_5721.
  L-Tyrosine <=> Tyramine. L-Tyrosine <=> Tyramine + CO2 (R00736, EC 4.1.1.28). Catalysed by aromatic-L-amino-acid/L-tryptophan decarboxylase: Amir_5685.
  Coniferyl alcohol <=> Guaiacyl lignin (R02596, EC 1.11.1.21). Catalysed by catalase-peroxidase: Amir_4193.
  4-Coumaryl alcohol <=> p-Hydroxyphenyl lignin (R04007, EC 1.11.1.21). Catalysed by catalase-peroxidase: Amir_4193.
  all-trans-Neurosporene <=> beta-Zeacarotene (R04801, EC 5.5.1.19). Catalysed by lycopene beta-cyclase: Amir_5144.
  Isopentenyl diphosphate + Geranyl diphosphate <=> 2-cis,6-trans-Farnesyl diphosphate. Geranyl diphosphate + Isopentenyl diphosphate <=> 2-cis,6-trans-Farnesyl diphosphate + Diphosphate (R08528, EC 2.5.1.68). Catalysed by short-chain Z-isoprenyl diphosphate synthase: Amir_0714.
  Dimethylallyl diphosphate <=> tRNA containing 6-isopentenyladenosine. Dimethylallyl diphosphate + tRNA adenine <=> Diphosphate + tRNA containing 6-isopentenyladenosine (R01122, EC 2.5.1.75). Catalysed by tRNA dimethylallyltransferase: Amir_1440.
  Dimethylallyl diphosphate <=> 1-Hydroxy-2-methyl-2-butenyl 4-diphosphate. Dimethylallyl diphosphate + 2 Oxidized ferredoxin + H2O <=> 1-Hydroxy-2-methyl-2-butenyl 4-diphosphate + 2 Reduced ferredoxin + 2 H+ (R08210, EC 1.17.7.4). Catalysed by 4-hydroxy-3-methylbut-2-en-1-yl diphosphate reductase: Amir_0729, Amir_5019.
  Menaquinone <=> Menaquinol. Menaquinone + H+ + NADH <=> Menaquinol + NAD+ (R02964, EC 1.6.5.2). Catalysed by NAD(P)H dehydrogenase (quinone): Amir_3388; NAD(P)H dehydrogenase (quinone): Amir_0551, Amir_2611, Amir_3899.
  6-Amino-6-deoxyfutalosine <=> Futalosine. 6-Amino-6-deoxyfutalosine + H2O <=> Futalosine + Ammonia (R10695, EC 3.5.4.40). Catalysed by aminodeoxyfutalosine deaminase: Amir_1459.
  (2S,3S)-2,3-Dihydro-2,3-dihydroxybenzoate <=> 2,3-Dihydroxybenzoate. (2S,3S)-2,3-Dihydro-2,3-dihydroxybenzoate + NAD+ <=> 2,3-Dihydroxybenzoate + NADH + H+ (R01505, EC 1.3.1.28). Catalysed by 2,3-dihydro-2,3-dihydroxybenzoate dehydrogenase: Amir_2728.
  2,3-Dihydroxybenzoate <=> Enterochelin. 6 ATP + 3 2,3-Dihydroxybenzoate + 3 L-Serine <=> Enterochelin + 6 AMP + 6 Diphosphate (R07644, EC 6.3.2.14). Catalysed by enterobactin synthetase component D / holo-[acyl-carrier protein] synthase: Amir_5286; 2,3-dihydroxybenzoate---[aryl-carrier protein] ligase: Amir_2726.
  Phylloquinol <=> Phylloquinone. Phylloquinone + NADH + H+ <=> Phylloquinol + NAD+ (R03816, EC 1.6.5.2). Catalysed by NAD(P)H dehydrogenase (quinone): Amir_3388; NAD(P)H dehydrogenase (quinone): Amir_0551, Amir_2611, Amir_3899.
  2-Oxoglutarate <=> Succinyl-CoA. 2 Reduced ferredoxin + Succinyl-CoA + CO2 + 2 H+ <=> 2 Oxidized ferredoxin + 2-Oxoglutarate + CoA (R01197, EC 1.2.7.11, 1.2.7.3). Catalysed by 2-oxoglutarate/2-oxoacid ferredoxin oxidoreductase subunit alpha: Amir_6664; 2-oxoglutarate/2-oxoacid ferredoxin oxidoreductase subunit beta: Amir_6665.
  2-Oxoglutarate <=> Succinyl-CoA. 2-Oxoglutarate + CoA + NAD+ <=> Succinyl-CoA + CO2 + NADH + H+ (R08549, EC 1.2.1.105). Catalysed by dihydrolipoyl dehydrogenase: Amir_1351, Amir_6148; multifunctional 2-oxoglutarate metabolism enzyme: Amir_6253.
  L-Glutamate <=> 2-Oxoglutarate. 2 L-Glutamate + NADP+ <=> L-Glutamine + 2-Oxoglutarate + NADPH + H+ (R00114, EC 1.4.1.13). Catalysed by glutamate synthase (NADPH) large chain: Amir_5693; glutamate synthase (NADPH) small chain: Amir_5692.
  L-Glutamate <=> L-Glutamyl 5-phosphate. ATP + L-Glutamate <=> ADP + L-Glutamyl 5-phosphate (R00239, EC 2.7.2.11). Catalysed by glutamate 5-kinase: Amir_1190.
  L-Glutamate <=> N-Acetyl-L-glutamate. Acetyl-CoA + L-Glutamate <=> CoA + N-Acetyl-L-glutamate (R00259, EC 2.3.1.1). Catalysed by amino-acid N-acetyltransferase: Amir_5801; glutamate N-acetyltransferase / amino-acid N-acetyltransferase: Amir_5455; N-acetylglutamate synthase: Amir_0769.
  N-Acetyl-L-glutamate <=> N-Acetyl-L-glutamate 5-phosphate. ATP + N-Acetyl-L-glutamate <=> ADP + N-Acetyl-L-glutamate 5-phosphate (R02649, EC 2.7.2.8). Catalysed by acetylglutamate kinase: Amir_5454.
  L-Glutamate + L-Aspartate 4-semialdehyde <=> 2-Oxoglutarate + L-2,4-Diaminobutanoate (R06977, EC 2.6.1.76). Catalysed by diaminobutyrate-2-oxoglutarate transaminase: Amir_2022, Amir_4204.
  Uroporphyrinogen I <=> Coproporphyrinogen I. Uroporphyrinogen I <=> Coproporphyrinogen I + 4 CO2 (R04972, EC 4.1.1.37). Catalysed by uroporphyrinogen decarboxylase: Amir_1552.
  Coproporphyrinogen III <=> Coproporphyrin III. Coproporphyrinogen III + 3 Oxygen <=> Coproporphyrin III + 3 Hydrogen peroxide (R04178, EC 1.3.3.15). Catalysed by protoporphyrinogen/coproporphyrinogen III oxidase: Amir_1553, Amir_3831.
  Protoporphyrin <=> Magnesium protoporphyrin. ATP + Protoporphyrin + Magnesium cation + H2O <=> ADP + Orthophosphate + Magnesium protoporphyrin + 2 H+ (R03877, EC 6.6.1.1). Catalysed by magnesium chelatase subunit D: Amir_5861; magnesium chelatase subunit I: Amir_2192.
  Heme <=> Heme O. Heme + H2O + trans,trans-Farnesyl diphosphate <=> Heme O + Diphosphate (R07411, EC 2.5.1.141). Catalysed by heme o synthase: Amir_5185.
  Heme O <=> Heme A. Heme O + H2O + 2 Acceptor <=> Heme A + 2 Reduced acceptor (R07412, EC 1.17.99.9). Catalysed by heme a synthase: Amir_2553, Amir_5168.
  Heme <=> Biliverdin. Heme + 6 Reduced ferredoxin + 3 Oxygen + 6 H+ <=> Biliverdin + Fe2+ + CO + 6 Oxidized ferredoxin + 3 H2O (R11579, EC 1.14.15.20). Catalysed by heme oxygenase (biliverdin-producing, ferredoxin): Amir_3062.
  3-Phospho-D-glycerate <=> 3-Phospho-D-glyceroyl phosphate. ATP + 3-Phospho-D-glycerate <=> ADP + 3-Phospho-D-glyceroyl phosphate (R01512, EC 2.7.2.3). Catalysed by phosphoglycerate kinase: Amir_5198.
  3-Phospho-D-glycerate <=> 3-Phosphonooxypyruvate. 3-Phospho-D-glycerate + NAD+ <=> 3-Phosphonooxypyruvate + NADH + H+ (R01513, EC 1.1.1.95). Catalysed by D-3-phosphoglycerate dehydrogenase / 2-oxoglutarate reductase: Amir_4166, Amir_6017.
  L-Serine <=> Pyruvate. L-Serine <=> Pyruvate + Ammonia (R00220, EC 4.3.1.17, 4.3.1.19). Catalysed by L-serine dehydratase: Amir_6246; threonine dehydratase: Amir_0405, Amir_2783, Amir_4633.
  L-Serine <=> O-Phospho-L-serine. O-Phospho-L-serine + H2O <=> L-Serine + Orthophosphate (R00582, EC 3.1.3.3). Catalysed by phosphoserine phosphatase: Amir_0990.
  O-Phospho-L-serine <=> 3-Phosphonooxypyruvate. O-Phospho-L-serine + 2-Oxoglutarate <=> 3-Phosphonooxypyruvate + L-Glutamate (R04173, EC 2.6.1.52). Catalysed by phosphoserine aminotransferase: Amir_0514.
  L-Serine <=> L-Cysteine. L-Serine + Hydrogen sulfide <=> L-Cysteine + H2O (R00891, EC 4.2.1.22). Catalysed by cystathionine beta-synthase: Amir_0700.
  L-Serine <=> L-Cystathionine. L-Serine + L-Homocysteine <=> L-Cystathionine + H2O (R01290, EC 4.2.1.22). Catalysed by cystathionine beta-synthase: Amir_0700.
  L-Cystathionine <=> L-Cysteine. L-Cystathionine + H2O <=> L-Cysteine + Ammonia + 2-Oxobutanoate (R01001, EC 4.4.1.1). Catalysed by cystathionine gamma-lyase: Amir_5997.
  L-Cystathionine <=> L-Homocysteine. L-Cystathionine + H2O <=> L-Homocysteine + Ammonia + Pyruvate (R01286, EC 4.4.1.13). Catalysed by cysteine-S-conjugate beta-lyase: Amir_2967.
  L-Homocysteine <=> L-Methionine. 5-Methyltetrahydrofolate + L-Homocysteine <=> Tetrahydrofolate + L-Methionine (R00946, EC 2.1.1.13). Catalysed by 5-methyltetrahydrofolate--homocysteine methyltransferase: Amir_2211.
  2-(2'-Methylthio)ethylmalic acid <=> 3-(2'-Methylthio)ethylmalic acid (R08620, EC 4.2.1.170). Catalysed by 3-isopropylmalate/(R)-2-methylmalate dehydratase large subunit: Amir_6006.
  2-Oxo-5-methylthiopentanoic acid <=> Homomethionine. 2-Oxo-5-methylthiopentanoic acid + L-Amino acid <=> Homomethionine + 2-Oxo acid (R08622, EC 2.6.1.-). Catalysed by branched-chain amino acid aminotransferase: Amir_1356, Amir_4909.
  L-Homocysteine <=> L-Methionine. 5-Methyltetrahydropteroyltri-L-glutamate + L-Homocysteine <=> Tetrahydropteroyltri-L-glutamate + L-Methionine (R04405, EC 2.1.1.14). Catalysed by 5-methyltetrahydropteroyltriglutamate--homocysteine methyltransferase: Amir_3078.
  D-Glycerate <=> 2-Phospho-D-glycerate. D-Glycerate + ATP <=> 2-Phospho-D-glycerate + ADP (R08572, EC 2.7.1.165). Catalysed by glycerate 2-kinase: Amir_4821, Amir_4932.
  2-Phospho-D-glycerate <=> Phosphoenolpyruvate. 2-Phospho-D-glycerate <=> Phosphoenolpyruvate + H2O (R00658, EC 4.2.1.11). Catalysed by enolase 1/2/3: Amir_0671, Amir_2739.
  2-Phospho-D-glycerate <=> 3-Phospho-D-glycerate (R01518, EC 5.4.2.11). Catalysed by 2,3-bisphosphoglycerate-dependent phosphoglycerate mutase: Amir_6753.
  Ammonia <=> L-Glutamine. L-Glutamine + H2O <=> L-Glutamate + Ammonia (R00256, EC 3.5.1.2, 6.3.5.5). Catalysed by carbamoyl-phosphate synthase large subunit: Amir_5241; carbamoyl-phosphate synthase small subunit: Amir_5242; phosphoribosylformylglycinamidine synthase subunit PurQ / glutaminase: Amir_6877.
  1-epi-Valienol 1-phosphate <=> NDP-1-epi-valienol. 1-epi-Valienol 1-phosphate + Nucleoside triphosphate <=> NDP-1-epi-valienol + Diphosphate (R11237, EC 2.7.7.91). Catalysed by valienol-1-phosphate guanylyltransferase: Amir_2002.
  NDP-1-epi-valienol <=> Salbostatin 6'-phosphate. NDP-1-epi-valienol + 2-Amino-1,5-anhydro-2-deoxyglucitol <=> Salbostatin 6'-phosphate + NDP (R11250, EC 2.5.1.135). Catalysed by validamine 7-phosphate valienyltransferase: Amir_1997.
  L-Proline <=> (S)-1-Pyrroline-5-carboxylate. L-Proline + NAD+ <=> (S)-1-Pyrroline-5-carboxylate + NADH + H+ (R01248, EC 1.5.1.2). Catalysed by pyrroline-5-carboxylate reductase: Amir_6743.
  L-Proline <=> (S)-1-Pyrroline-5-carboxylate. L-Proline + NADP+ <=> (S)-1-Pyrroline-5-carboxylate + NADPH + H+ (R01251, EC 1.5.1.2). Catalysed by pyrroline-5-carboxylate reductase: Amir_6743.
  L-Proline <=> (S)-1-Pyrroline-5-carboxylate. L-Proline + Quinone <=> (S)-1-Pyrroline-5-carboxylate + Hydroquinone (R01253, EC 1.5.5.2). Catalysed by proline dehydrogenase: Amir_1081, Amir_6745.
  ATP + Glycerol <=> ADP + sn-Glycerol 3-phosphate (R00847, EC 2.7.1.30). Catalysed by glycerol kinase: Amir_6409.
  Links sn-Glycerol 3-phosphate and Glycerol. sn-Glycerol 3-phosphate + H2O <=> Glycerol + Orthophosphate (R00841, EC 3.1.3.21). Catalysed by glycerol-1-phosphatase: Amir_5443.
  CDP-diacylglycerol <=> Phosphatidylserine. CDP-diacylglycerol + L-Serine <=> CMP + Phosphatidylserine (R01800, EC 2.7.8.8). Catalysed by CDP-diacylglycerol---serine O-phosphatidyltransferase: Amir_0435.
  Phosphatidylserine <=> Phosphatidylethanolamine. Phosphatidylserine <=> Phosphatidylethanolamine + CO2 (R02055, EC 4.1.1.65). Catalysed by phosphatidylserine decarboxylase: Amir_0436.
  Phosphatidate <=> CDP-diacylglycerol. CTP + Phosphatidate <=> Diphosphate + CDP-diacylglycerol (R01799, EC 2.7.7.41). Catalysed by phosphatidate cytidylyltransferase: Amir_5907.
  Phosphatidate <=> 1-Acyl-sn-glycerol 3-phosphate. Phosphatidate + CoA <=> 1-Acyl-sn-glycerol 3-phosphate + Acyl-CoA (R02241, EC 2.3.1.51). Catalysed by 1-acyl-sn-glycerol-3-phosphate acyltransferase: Amir_1369, Amir_1392, Amir_1615, Amir_5032.
  1,2-Diacyl-sn-glycerol <=> Phosphatidate. ATP + 1,2-Diacyl-sn-glycerol <=> ADP + Phosphatidate (R02240, EC 2.7.1.107). Catalysed by diacylglycerol kinase (ATP): Amir_2253.
  Links Triacylglycerol and 1,2-Diacyl-sn-glycerol. Triacylglycerol + CoA <=> 1,2-Diacyl-sn-glycerol + Acyl-CoA (R02251, EC 2.3.1.20). Catalysed by wax synthase / diacylglycerol O-acyltransferase: Amir_6300; diacylglycerol O-acyltransferase / trehalose O-mycolyltransferase / mycolyltransferase Ag85: Amir_1031.
  ADP <=> ATP. ATP + NDP <=> ADP + Nucleoside triphosphate (R00331, EC 2.7.4.6). Catalysed by nucleoside-diphosphate kinase: Amir_1172.
  L-Ornithine <=> L-Glutamate 5-semialdehyde. L-Ornithine + 2-Oxoglutarate <=> L-Glutamate 5-semialdehyde + L-Glutamate (R00667, EC 2.6.1.13). Catalysed by ornithine--oxo-acid transaminase: Amir_1586.
  L-Glutamate 5-semialdehyde <=> L-Glutamyl 5-phosphate. L-Glutamate 5-semialdehyde + Orthophosphate + NADP+ <=> L-Glutamyl 5-phosphate + NADPH + H+ (R03313, EC 1.2.1.41). Catalysed by glutamate-5-semialdehyde dehydrogenase: Amir_1194.
